One subsystem of Path2Models BMID000000142630, a genome-scale metabolic model of Bacillus subtilis subsp. natto (strain BEST195): 17 reactions and 17 genes.
The model assigns no subsystems; reactions are grouped by the KEGG pathway of their KEGG reaction, so a group may be only a fragment of its pathway. Arrows are two-way because the pipeline did not curate directions.

1. ATP:L-aspartate 4-phosphotransferase, EC 2.7.2.4
   ATP + L-aspartate(1-) <-> 4-phosphonato-L-aspartic acid(2-) + ADP  (intracellular)
   Genes: BSNT_00672 or BSNT_02719 or BSNT_04153

2. L-Aspartate-4-semialdehyde:NADP+ oxidoreductase (phosphorylating), EC 1.2.1.11
   H(+) + 4-phosphonato-L-aspartic acid(2-) + NADPH <-> L-aspartate 4-semialdehyde + NADP(+) + phosphate  (intracellular)
   Genes: BSNT_02718

3. L-Homoserine:NAD+ oxidoreductase, EC 1.1.1.3
   H(+) + NADH(2-) + L-aspartate 4-semialdehyde <-> L-homoserine zwitterion + NAD(+)  (intracellular)
   Genes: BSNT_04774

4. L-homoserine:NADP+ oxidoreductase, EC 1.1.1.3
   H(+) + L-aspartate 4-semialdehyde + NADPH <-> L-homoserine zwitterion + NADP(+)  (intracellular)
   Genes: BSNT_04774

5. 2,3,4,5-Tetrahydrodipicolinate:NADP+ oxidoreductase, EC 1.3.1.26
   H(+) + NADPH + (S)-2,3-dihydrodipicolinate <-> (S)-2,3,4,5-tetrahydrodipicolinate(2-) + NADP(+)  (intracellular)
   Genes: BSNT_03348

6. LysW-gamma-L-alpha-aminoadipate 6-semialdehyde:NADP+ 6-oxidoreductase (phosphorylating), EC 1.2.1.-
   H(+) + LysW-gamma-L-alpha-aminoadipyl 6-phosphate + NADPH <-> 2 H(+) + LysW-gamma-L-alpha-aminoadipate 6-semialdehyde + NADP(+) + phosphate  (intracellular)
   Genes: BSNT_05833

7. 2,3,4,5-Tetrahydrodipicolinate:NAD+ oxidoreductase, EC 1.3.1.26
   H(+) + NADH(2-) + (S)-2,3-dihydrodipicolinate <-> (S)-2,3,4,5-tetrahydrodipicolinate(2-) + NAD(+)  (intracellular)
   Genes: BSNT_03348

8. Acetyl-CoA:L-2,3,4,5-tetrahydrodipicolinate N2-acetyltransferase, EC 2.3.1.89
   H2O + acetyl-CoA(4-) + (S)-2,3,4,5-tetrahydrodipicolinate(2-) <-> CoA + (S)-2-acetamido-6-oxopimelate(2-)  (intracellular)
   Genes: BSNT_02365

9. R04467, EC 2.6.1.-
   (S)-2-acetamido-6-oxopimelate(2-) + L-glutamate <-> N-acetyl-LL-2,6-diaminopimelate(1-) + 2-oxoglutarate  (intracellular)
   Genes: BSNT_02344

10. N6-Acetyl-LL-2,6-diaminoheptanedioate amidohydrolase, EC 3.5.1.47
   acetate + (2S,6S)-2,6-diaminopimelic acid dizwitterion <-> N-acetyl-LL-2,6-diaminopimelate(1-) + H2O  (intracellular)
   Genes: BSNT_02367

11. L-aspartate-4-semialdehyde hydro-lyase [adding pyruvate and cyclizing; (2S,4S)-4-hydroxy-2,3,4,5-tetrahydrodipicolinate-forming], EC 4.3.3.-, 4.3.3.7
   pyruvate + L-aspartate 4-semialdehyde <-> H(+) + H2O + (4S)-4-hydroxy-2,3,4,5-tetrahydro-(2S)-dipicolinate  (intracellular)
   Genes: BSNT_02721

12. UDP-N-acetylmuramoyl-L-alanyl-D-glutamyl-meso-2,6-diaminoheptanedioate:D-alanyl-D-alanine ligase(ADP-forming), EC 6.3.2.10, 6.3.2.15
   H(+) + UDP-N-acetylmuramoyl-L-alanyl-D-glutamyl-6-carboxy-L-lysyl-D-alanyl-D-alanine + ADP + phosphate <-> UDP-N-acetylmuramoyl-L-alanyl-D-gamma-glutamyl-meso-2,6-diaminoheptanedioate(4-) + ATP + D-alanyl-D-alanine  (intracellular)
   Genes: BSNT_00784

13. UDP-N-acetylmuramoyl-L-alanyl-D-glutamate:(L)-meso-2,6-diaminoheptanedioate gamma-ligase (ADP-forming), EC 6.3.2.13
   H(+) + UDP-N-acetylmuramoyl-L-alanyl-D-gamma-glutamyl-meso-2,6-diaminoheptanedioate(4-) + ADP + phosphate <-> ATP + meso-2,6-diaminopimelic acid dizwitterion + UDP-N-acetylmuramoyl-L-alanyl-D-glutamate(4-)  (intracellular)
   Genes: BSNT_02510

14. LL-2,6-Diaminoheptanedioate 2-epimerase, EC 5.1.1.7
   (2S,6S)-2,6-diaminopimelic acid dizwitterion <-> meso-2,6-diaminopimelic acid dizwitterion  (intracellular)
   Genes: BSNT_04759

15. meso-2,6-diaminoheptanedioate carboxy-lyase (L-lysine-forming), EC 4.1.1.20
   H(+) + meso-2,6-diaminopimelic acid dizwitterion <-> CO(2) + L-lysinium(1+)  (intracellular)
   Genes: BSNT_03479

16. N-Succinyl-LL-2,6-diaminoheptanedioate amidohydrolase, EC 3.5.1.18
   succinate(2-) + (2S,6S)-2,6-diaminopimelic acid dizwitterion <-> N-(3-carboxylatopropionyl)-LL-2,6-diaminopimelate(2-) + H2O  (intracellular)
   Genes: BSNT_04369

17. 2-Hydroxybutane-1,2,4-tricarboxylate hydro-lyase, EC 4.2.1.114, 4.2.1.36, 4.2.1.79
   H2O + but-1-ene-1,2,4-tricarboxylate <-> (2R)-homocitrate  (intracellular)
   Genes: BSNT_02978

Subsystem: Lysine biosynthesis